sucrose biosynthesis II in Dorea longicatena DSM 13814
Subsystem of Generated by homology with MetaCyc database (JunGeng/Microbiota-D3), a genome-scale metabolic model of Dorea longicatena DSM 13814. It holds 3 reactions and 4 genes.

1. glucokinase;alpha-D-glucopyranose 6-kinase;ATP:D-glucose 6-phosphotransferase;hexokinase (GLUCOKIN-RXN), EC 2.7.1.1, 2.7.1.2
   ATP + D-Glucose → ADP + D-glucose-6-phosphate + H+  (system)
   Genes: NQ508_RS04130 [WP_006426237.1] or NQ508_RS09970 [WP_044920125.1]
   Rhea 17825; KEGG R01786, R00299

2. phosphoglucomutase;alpha-phosphoglucomutase (PHOSPHOGLUCMUT-RXN), EC 5.4.2.2
   alpha-D-glucopyranose 1-phosphate ⇌ D-glucose-6-phosphate  (system)
   Genes: NQ508_RS10440 [WP_006428525.1]
   Rhea 23539; KEGG R00959

3. phosphohexose isomerase;phosphoglucose isomerase;glucose-6-phosphate isomerase;Glucose-6-phosphate isomerase;glucose 6-phosphate isomerase (PGLUCISOM-RXN), EC 5.3.1.9
   D-glucose-6-phosphate ⇌ beta-D-fructofuranose 6-phosphate  (system)
   Genes: NQ508_RS12605 [WP_006428043.1]
   Rhea 11819; KEGG R00771

Genes: NQ508_RS04130, NQ508_RS09970, NQ508_RS10440, NQ508_RS12605